A KEGG organism pathway
Organism: Bacillus cereus ATCC 10987 (Prokaryotes > Bacteria > Bacilli > Bacillus)
Genes are placed on KEGG's reference pathway by orthology. The organism may not use every step.

Reactions
- Chorismate <=> Isochorismate (R01717, EC 5.4.4.2). Catalysed by isochorismate synthase: dhbC (BCE_2399); menaquinone-specific isochorismate synthase: menF (BCE_5016).
- Isochorismate => (2S,3S)-2,3-Dihydro-2,3-dihydroxybenzoate. Isochorismate + H2O <=> (2S,3S)-2,3-Dihydro-2,3-dihydroxybenzoate + Pyruvate (R03037, EC 3.3.2.1). Catalysed by bifunctional isochorismate lyase / aryl carrier protein: dhbB (BCE_2401).
- (2S,3S)-2,3-Dihydro-2,3-dihydroxybenzoate => 2,3-Dihydroxybenzoate. (2S,3S)-2,3-Dihydro-2,3-dihydroxybenzoate + NAD+ <=> 2,3-Dihydroxybenzoate + NADH + H+ (R01505, EC 1.3.1.28). Catalysed by 2,3-dihydro-2,3-dihydroxybenzoate dehydrogenase: entA (BCE_2398).
- 2,3-Dihydroxybenzoate => Enterochelin. 6 ATP + 3 2,3-Dihydroxybenzoate + 3 L-Serine <=> Enterochelin + 6 AMP + 6 Diphosphate (R07644, EC 6.3.2.14). Catalysed by bifunctional isochorismate lyase / aryl carrier protein: dhbB; 2,3-dihydroxybenzoate---[aryl-carrier protein] ligase: dhbE (BCE_2400).

Other genes on the map
- dhbF (BCE_2402): nonribosomal peptide synthetase DhbF [K04780; EC 6.2.1.66]

This pathway is Biosynthesis of siderophore group nonribosomal peptides - Bacillus cereus ATCC 10987.
KEGG pathway bca01053
Class: Metabolism > Metabolism of terpenoids and polyketides
